699037.5 (emmamglass/PATHGENN): Riboflavin metabolism
Organism: Clostridioides difficile M68
10 reactions and 15 genes.
The model file names no subsystems; reactions are grouped by the subsystem or pathway that their identifiers have in BiGG, VMH, KEGG or MetaCyc, so a group may be only a fragment of its pathway.
Gene identifiers with a prefix, such as bso:BSNT_06749, appear to be sequence matches in KEGG and can belong to other species.

reaction | equation | compartment | EC | gene rule | PMID
rxn31834_c: 5-amino-6-(5-phosphoribitylamino)uracil phosphatase | 5-Amino-6--5-phosphoribitylaminouracil + H2O -> Phosphate + 4--1-D-Ribitylamino-5-aminouracil | cytosol | 3.1.3.-, 3.1.3.104 | bso:BSNT_06749 or fpd:CTM68_09610 or vhl:BME96_15615 or ebm:SG0102_09960 or bha:BH0497 or sje:AAV35_001515 or erm:EYR00_04730 | -
rxn32021_c: 5-amino-6-(D-ribitylamino)uracil butanedionetransferase | 4--1-D-Ribitylamino-5-aminouracil + 3-4-dihydroxy-2-butanone4-phosphate -> 2 H2O + Phosphate + H+ + 6-7-Dimethyl-8--1-D-ribityllumazine | cytosol | 2.5.1.78 | cdf:CD630_16970 | -
rxn32591_c: 6,7-Dimethyl-8-(1-D-ribityl)lumazine:6,7-dimethyl-8-(1-D-ribityl) | 2 6-7-Dimethyl-8--1-D-ribityllumazine + H+ -> Riboflavin + 4--1-D-Ribitylamino-5-aminouracil | cytosol | 2.5.1.9 | cdf:CD630_16990 | -
rxn32424_c: ATP:riboflavin 5'-phosphotransferase | ATP + Riboflavin <-> ADP + FMN | cytosol | 2.7.1.26 | sbr:SY1_23010 or cdf:CD630_13150 or fsa:C5Q98_01020 | -
rxn33129_c: ATP:FMN adenylyltransferase | ATP + FMN -> PPi + FAD | cytosol | 2.7.7.2 | sbr:SY1_23010 or cdf:CD630_13150 or fsa:C5Q98_01020 | -
rxn38689_c: Fmn Hydrolase | H2O + FMN -> Phosphate + H+ + Riboflavin | cytosol | 3.1.3.-, 3.1.3.102, 3.1.3.2 | ebm:SG0102_09960 or erm:EYR00_04730 | -
rxn32287_c: GTP 7,8-8,9-dihydrolase (diphosphate-forming) | 3 H2O + GTP -> 2,5-Diamino-6-(5'-phosphoribosylamino)-4-pyrimidineone + PPi + Formate + 3 H+ | cytosol | 3.5.4.25 | arn:CGK93_10245 or cdf:CD630_16980 | -
rxn32932_c: 2,5-Diamino-6-hydroxy-4-(5-phosphoribosylamino)-pyrimidine 2-aminohydrolase | H2O + H+ + 2,5-Diamino-6-(5'-phosphoribosylamino)-4-pyrimidineone -> 5-Amino-6--5-phosphoribosylaminouracil + NH3 | cytosol | 3.5.4.26 | cdf:CD630_17000 | -
rxn33143_c: 5-Amino-6-(5-Phosphoribitylamino)Uracil:Nadp+ 1'-Oxidoreductase | NADP + 5-Amino-6--5-phosphoribitylaminouracil <-> NADPH + H+ + 5-Amino-6--5-phosphoribosylaminouracil | cytosol | 1.1.1.193 | cdf:CD630_17000 | -
rxn32814_c: 3,4-Dihydroxy-2-butanone 4-phosphate synthase | D-Ribulose5-phosphate -> 3-4-dihydroxy-2-butanone4-phosphate + Formate + H+ | cytosol | 4.1.99.12 | cdf:CD630_16980 | -

Genes: cdf:CD630_16990, bso:BSNT_06749, fpd:CTM68_09610, vhl:BME96_15615, ebm:SG0102_09960, bha:BH0497, sje:AAV35_001515, erm:EYR00_04730, sbr:SY1_23010, cdf:CD630_13150, fsa:C5Q98_01020, arn:CGK93_10245, cdf:CD630_16980, cdf:CD630_16970, cdf:CD630_17000